One subsystem of Gut microbiome atlas model msp_0063, a genome-scale metabolic model of Bacteroides clarus (metagenomic species pangenome msp_0063): 5 reactions.
The model file names no subsystems; reactions are grouped by the subsystem or pathway that their identifiers have in BiGG, VMH, KEGG or MetaCyc, so a group may be only a fragment of its pathway.

- H2O + NAD + 2-Chloroethanal => NADH + 2 H+ + Chloroacetic acid in the cytosol. Chloroacetaldehyde:NAD+ oxidoreductase (EC 1.2.1.3), no gene assigned.
- NAD + trans-3-Chloro-2-propene-1-ol <=> NADH + H+ + 3-Chloroallyl aldehyde in the cytosol. trans-3-Chloro-2-propene-1-ol:NAD+ oxidoreductase (EC 1.1.1.1), no gene assigned.
- H2O + 3-Chloroallyl aldehyde => 3 H+ + trans-3-Chloroacrylic acid in the cytosol. rxn03552 (EC 1.2.1.3), no gene assigned.
- NAD + cis-3-Chloro-2-propene-1-ol <=> NADH + H+ + cis-3-Chloroallyl aldehyde in the cytosol. cis-3-Chloro-2-propene-1-ol:NAD+ oxidoreductase (EC 1.1.1.1), no gene assigned.
- H2O + cis-3-Chloroallyl aldehyde => 3 H+ + cis-3-Chloroacrylic acid in the cytosol. rxn06890 (EC 1.2.1.3), no gene assigned.

Subsystem: Chloroalkane and chloroalkene degradation